One subsystem of Path2Models BMID000000140254, a genome-scale metabolic model of Halobacterium salinarum (strain ATCC 700922 / JCM 11081 / NRC-1): 1 reaction and 2 genes.
The model assigns no subsystems; reactions are grouped by the KEGG pathway of their KEGG reaction, so a group may be only a fragment of its pathway. Arrows are two-way because the pipeline did not curate directions.

- H2O + perillyl aldehyde + NAD(+) <=> 2 H(+) + NADH(2-) + perillate in the intracellular. Aldehyde:NAD+ oxidoreductase (EC 1.2.1.3), encoded by VNG_RS03030 [VNG0771G] or VNG_RS09835 [VNG2513G].

Genes: VNG_RS03030, VNG_RS09835

Subsystem: Limonene and pinene degradation